Path2Models BMID000000142765: Arachidonic acid metabolism
Organism: Corynebacterium halotolerans YIM 70093 = DSM 44683
3 reactions and 2 genes.
The model assigns no subsystems; reactions are grouped by the KEGG pathway of their KEGG reaction, so a group may be only a fragment of its pathway. Arrows are two-way because the pipeline did not curate directions.

1. Glutathione: 15-HPETE oxidoreductase, EC 1.11.1.9
   15(S)-HPETE(1-) + 2 glutathione <-> glutathione disulfide(2-) + H2O + 15(S)-HETE(1-)  (intracellular)
   Genes: A605_11915

2. Glutathione: 5-HPETE oxidoreductase, EC 1.11.1.9
   2 glutathione + 5(S)-HPTE <-> glutathione disulfide(2-) + H2O + 5-hydroxy-6E,8Z,11Z,14Z-icosatetraenoate  (intracellular)
   Genes: A605_11915

3. (5-Glutamyl)-peptide:amino-acid 5-glutamyltransferase, EC 2.3.2.2
   H(+) + an L-amino acid + leukotriene C4 <-> 5-L-glutamyl amino acid + leukotriene D4  (intracellular)
   Genes: A605_03115

Genes: A605_11915, A605_03115